One subsystem of MDAMB_231 (SysBioChalmers/EnzymeConstrained_humanModels), a genome-scale metabolic model of Homo sapiens: 9 reactions and 13 genes.

1. HMR_2441, EC 1.11.1.9
   13(S)-HPODE + H+ + NADPH -> 13(S)-HODE + H2O + NADP+  (cytosol)
   Genes: GPX7 or PRDX6 or GPX8 or GPX4 or GPX2 or GPX3 or GPX1

2. HMR_2455, EC 1.14.14.1
   H+ + linoleate + NADPH + O2 -> 9(10)-EpOME + H2O + NADP+  (cytosol)
   Genes: CYP2E1 or CYP1B1 or CYP1A1 or CYP2U1 or CYP2S1

3. HMR_2459, EC 3.3.2.9, 3.3.2.10
   9(10)-EpOME + H2O <-> 9,10-hydroxyoctadec-12(Z)-enoate  (cytosol)
   Genes: EPHX1
   Evidence: PMID 10933884

4. HMR_2456, EC 1.14.14.1
   H+ + linoleate + NADPH + O2 -> 9(10)-EpOME + H2O + NADP+  (endoplasmic reticulum)
   Genes: CYP2E1 or CYP1B1 or CYP1A1 or CYP2U1 or CYP2S1

5. HMR_2460, EC 3.3.2.9, 3.3.2.10
   9(10)-EpOME + H2O <-> 9,10-hydroxyoctadec-12(Z)-enoate  (endoplasmic reticulum)
   Genes: EPHX1
   Evidence: PMID 10933884

6. Unspecific Monooxygenase, EC 1.14.14.1
   H+ + linoleate + NADPH + O2 -> 12(13)-EpOME + H2O + NADP+  (cytosol)
   Genes: CYP2E1 or CYP1B1 or CYP1A1 or CYP2U1 or CYP2S1

7. HMR_2465, EC 3.3.2.9, 3.3.2.10
   12(13)-EpOME + H2O <-> 12,13-hydroxyoctadec-9(z)-enoate  (cytosol)
   Genes: EPHX1
   Evidence: PMID 10933884

8. HMR_2458, EC 1.14.14.1
   H+ + linoleate + NADPH + O2 -> 12(13)-EpOME + H2O + NADP+  (endoplasmic reticulum)
   Genes: CYP2E1 or CYP1B1 or CYP1A1 or CYP2U1 or CYP2S1

9. HMR_2466, EC 3.3.2.9, 3.3.2.10
   12(13)-EpOME + H2O <-> 12,13-hydroxyoctadec-9(z)-enoate  (endoplasmic reticulum)
   Genes: EPHX1
   Evidence: PMID 10933884

Genes: GPX7, PRDX6, GPX8, GPX4, GPX2, GPX3, GPX1, CYP2E1, CYP1B1, CYP1A1, CYP2U1, CYP2S1, EPHX1

Subsystem: Linoleate metabolism